inosine 5'-phosphate degradation in an organism or community that the file does not name
Subsystem of filtered-Reactions.tbl (DriesClose/Validation-PaRMMoSaHN), a genome-scale metabolic model of an organism or community that the file does not name. It holds 11 reactions and 1 gene.

reaction | equation | compartment | EC | gene rule | PMID
rxn01138_c0: Adenosine:phosphate alpha-D-ribosyltransferase | Phosphate + Adenosine <-> Adenine + Ribose 1-phosphate | cytosol | 2.4.2.1 | KMAKEL_05730 | -
rxn01859_c0: Deoxyadenosine:orthophosphate ribosyltransferase | Phosphate + Deoxyadenosine <-> Adenine + deoxyribose-1-phosphate | cytosol | 2.4.2.1 | KMAKEL_05730 | -
rxn01446_c0: Deoxyguanosine:orthophosphate ribosyltransferase | Phosphate + Deoxyguanosine <-> Guanine + deoxyribose-1-phosphate | cytosol | 2.4.2.1 | KMAKEL_05730 | -
rxn01548_c0: guanosine:phosphate alpha-D-ribosyltransferase | Phosphate + Guanosine <-> Ribose 1-phosphate + Guanine | cytosol | 2.4.2.1 | KMAKEL_05730 | -
rxn01358_c0: inosine:phosphate alpha-D-ribosyltransferase | Phosphate + Inosine <-> Ribose 1-phosphate + HYXN | cytosol | 2.4.2.1 | KMAKEL_05730 | -
rxn01985_c0: Deoxyinosine:orthophosphate ribosyltransferase | Phosphate + Deoxyinosine <-> HYXN + deoxyribose-1-phosphate | cytosol | 2.4.2.1 | KMAKEL_05730 | -
rxn01799_c0: deoxyuridine:orthophosphate 2-deoxy-D-ribosyltransferase | Phosphate + Deoxyuridine <-> Uracil + deoxyribose-1-phosphate | cytosol | 2.4.2.1 | KMAKEL_05730 | -
rxn01684_c0: purine-nucleoside:phosphate ribosyltransferase | Phosphate + Nebularine <-> Ribose 1-phosphate + Purine | cytosol | 2.4.2.1 | KMAKEL_05730 | -
rxn01646_c0: N-Ribosylnicotinamide:orthophosphate ribosyltransferase | Phosphate + N-Ribosylnicotinamide -> H+ + Ribose 1-phosphate + Nicotinamide | cytosol | 2.4.2.1 | KMAKEL_05730 | -
rxn01647_c0: Nicotinate D-ribonucleoside:orthophosphate ribosyltransferase | Phosphate + Nicotinate D-ribonucleoside -> H+ + Ribose 1-phosphate + Niacin | cytosol | 2.4.2.1 | KMAKEL_05730 | -
rxn01649_c0: Xanthosine:orthophosphate ribosyltransferase | Phosphate + Xanthosine -> Ribose 1-phosphate + XAN | cytosol | 2.4.2.1 | KMAKEL_05730 | -